Model_iJB785 (dwelkie/iJB785-Matlab-2016-PNAS): Cofactor biosynthesis: Riboflavin biosynthesis
Organism: Synechococcus elongatus PCC 7942 = FACHB-805
11 reactions and 9 genes.

1. 3,4-Dihydroxy-2-butanone-4-phosphate synthase, EC 4.1.99.12
   D-Ribulose 5-phosphate => 3,4-Dihydroxy-2-butanone 4-phosphate + H+ + Formate  (cytosol)
   Genes: Synpcc7942_1432

2. Riboflavin synthase, EC 2.5.1.78, 2.5.1.9
   3,4-Dihydroxy-2-butanone 4-phosphate + 5-Amino-6-(1-D-ribitylamino)uracil => Orthophosphate + 2 H2O + 6,7-Dimethyl-8-(1-D-ribityl)lumazine  (cytosol)
   Genes: Synpcc7942_2244

3. Riboflavin synthase, EC 2.5.1.9
   2 6,7-Dimethyl-8-(1-D-ribityl)lumazine => H+ + Riboflavin + 5-Amino-6-(1-D-ribitylamino)uracil  (cytosol)
   Genes: Synpcc7942_1624

4. Pyrimidine phosphatase, EC 3.1.3.-, 3.1.3.104
   5-Amino-6-(5'-phosphoribitylamino)uracil + H2O <=> Orthophosphate + 5-Amino-6-(1-D-ribitylamino)uracil  (cytosol)
   Genes: Synpcc7942_1005

5. Riboflavin kinase, EC 2.7.1.26
   Riboflavin + ATP => FMN + ADP + H+  (cytosol)
   Genes: Synpcc7942_0492

6. ATP:FMN adenylyltransferase, EC 2.7.7.2
   FMN + 2 H+ + ATP => FAD + Diphosphate  (cytosol)
   Genes: Synpcc7942_0492

7. FMN reductase NADPH dependent
   FMN + 2 H+ + NADPH => Reduced FMN + NADP+  (cytosol)
   Genes: Synpcc7942_0543

8. 5,6-dimethylbenzimidazole synthase
   Oxygen + NADH + H+ + Reduced FMN => H2O + Dialurate + NAD+ + D-Erythrose 4-phosphate + Dimethylbenzimidazole  (cytosol)
   Genes: Synpcc7942_2008 or Synpcc7942_1659

9. GTP cyclohydrolase II
   GTP + 3 H2O => 2 H+ + Diphosphate + 2,5-Diamino-6-(5'-phosphoribosylamino)-4-pyrimidineone + Formate  (cytosol)
   Genes: Synpcc7942_1432

10. Diaminohydroxyphosphoribosylaminopyrimidine deaminase
   H2O + H+ + 2,5-Diamino-6-(5'-phosphoribosylamino)-4-pyrimidineone => 5-Amino-6-(5'-phosphoribosylamino)uracil + ammonium ion  (cytosol)
   Genes: Synpcc7942_0203

11. 5-amino-6-(5-phosphoribosylamino)uracil reductase, EC 1.1.1.193
   5-Amino-6-(5'-phosphoribosylamino)uracil + H+ + NADPH => 5-Amino-6-(5'-phosphoribitylamino)uracil + NADP+  (cytosol)

Genes: Synpcc7942_2008, Synpcc7942_1659, Synpcc7942_1005, Synpcc7942_1432, Synpcc7942_2244, Synpcc7942_1624, Synpcc7942_0492, Synpcc7942_0203, Synpcc7942_0543